One subsystem of B. adolescentis H1 (complicatedZ/CGP), a genome-scale metabolic model of an organism or community that the file does not name: 11 reactions and 10 genes.
The model file names no subsystems; reactions are grouped by the subsystem or pathway that their identifiers have in BiGG, VMH, KEGG or MetaCyc, so a group may be only a fragment of its pathway.

1. (R)-2,3-Dihydroxy-3-methylpentanoate:NADP+ oxidoreductase (isomerizing), EC 1.1.1.86
   NADP + 2,3-Dihydroxy-3-methylvalerate <-> NADPH + H+ + (R)-3-Hydroxy-3-methyl-2-oxopentanoate  (cytosol)
   Genes: AAJKHIPM_01080 or AAJKHIPM_01079

2. L-Valine:pyruvate aminotransferase, EC 2.6.1.66
   Pyruvate + L-Valine <-> L-Alanine + 3-Methyl-2-oxobutanoate  (cytosol)
   Genes: AAJKHIPM_01560

3. acetyl-CoA:3-methyl-2-oxobutanoate C-acetyltransferase (thioester-hydrolysing, carboxymethyl-forming), EC 2.3.3.13, 4.1.3.12
   H2O + Acetyl-CoA + 3-Methyl-2-oxobutanoate -> CoA + H+ + 2-Isopropylmalate  (cytosol)
   Genes: AAJKHIPM_01012

4. 2-Isopropylmalate hydro-lyase, EC 4.2.1.33
   2-Isopropylmalate <-> H2O + 2-Isopropylmaleate  (cytosol)
   Genes: AAJKHIPM_00977 or (AAJKHIPM_00977 and AAJKHIPM_00978) or AAJKHIPM_00978

5. 3-Isopropylmalate hydro-lyase, EC 4.2.1.33
   3-Isopropylmalate <-> H2O + 2-Isopropylmaleate  (cytosol)
   Genes: AAJKHIPM_00977 or (AAJKHIPM_00977 and AAJKHIPM_00978) or AAJKHIPM_00978

6. 3-Isopropylmalate:NAD+ oxidoreductase, EC 1.1.1.85
   NAD + 3-Isopropylmalate <-> NADH + H+ + 2-isopropyl-3-oxosuccinate  (cytosol)
   Genes: AAJKHIPM_01734

7. 2-Oxo-4-methyl-3-carboxypentanoate decarboxylation
   H+ + 2-isopropyl-3-oxosuccinate -> CO2 + 4MOP  (cytosol)

8. (R)-2,3-Dihydroxy-3-methylpentanoate hydro-lyase, EC 4.2.1.9
   2,3-Dihydroxy-3-methylvalerate -> H2O + 3MOP  (cytosol)
   Genes: AAJKHIPM_00583

9. (2R,3S)-3-methylmalate:NAD+ oxidoreductase, EC 1.1.1.85
   NADH + CO2 + 2-Oxobutyrate <-> NAD + D-erythro-3-Methylmalate  (cytosol)
   Genes: AAJKHIPM_01734

10. (R)-2,3-Dihydroxy-3-methylbutanoate:NADP+ oxidoreductase (isomerizing), EC 1.1.1.86
   NADP + 2,3-Dihydroxy-isovalerate <-> NADPH + H+ + 2-Oxo-3-hydroxyisovalerate  (cytosol)
   Genes: AAJKHIPM_01080 or AAJKHIPM_01079

11. pyruvate:2-oxobutanoate acetaldehydetransferase (decarboxylating), EC 2.2.1.6
   Pyruvate + H+ + 2-Oxobutyrate -> CO2 + 2-Aceto-2-hydroxybutanoate  (cytosol)
   Genes: AAJKHIPM_00935 or AAJKHIPM_00934

Genes: AAJKHIPM_01012, AAJKHIPM_01080, AAJKHIPM_01079, AAJKHIPM_01560, AAJKHIPM_00977, AAJKHIPM_00978, AAJKHIPM_01734, AAJKHIPM_00583, AAJKHIPM_00935, AAJKHIPM_00934

Subsystem: Valine, leucine and isoleucine biosynthesis